One subsystem of 1496.5995.PATRIC.KEGGprot.bhi (csbl/cdifficile_diet_interactions), a genome-scale metabolic model of an organism or community that the file does not name: 8 reactions and 14 genes.
The model file names no subsystems; reactions are grouped by the subsystem or pathway that their identifiers have in BiGG, VMH, KEGG or MetaCyc, so a group may be only a fragment of its pathway.
The model names genes by KEGG entries, such as cdf:CD630_20830. These are probably homologs, not this organism's own genes.

reaction | equation | compartment | EC | gene rule | PMID
5,6-dihydro-5-fluorouracil amidohydrolase | 5-Fluorodihydrouracil + H2O ⇌ 2-Fluoro-3-ureidopropionic acid + H+ | cytosol | 3.5.2.2 | cdf:CD630_20830 or cdf:CD630_31780 | -
ATP:5-fluorouridine 5'-phosphotransferase | 5-Fluorouridine + ATP ⇌ 5-Fluorouridine monophosphate + ADP + H+ | cytosol | 2.7.1.48 | cdf:CD630_05570 or ial:IALB_0134 | -
5'-deoxy-5-fluorocytidine aminohydrolase | 5'-Deoxy-5-fluorocytidine + H2O + H+ ⇌ Doxifluridine + NH3 | cytosol | 3.5.4.5 | cdf:CD630_24380 or cdc:CD196_0730 | -
6-Methylthiopurine 5'-Monophosphate Ribonucleotide:Diphosphate Phospho-D-Ribosyltransferase | 6-Methylmercaptopurine + PRPP ⇌ 6-Methylthioinosine-5'-monophosphate + PPi + H+ | cytosol | 2.4.2.8 | cdf:CD630_26910 or cdf:CD630_32310 | -
6-Thioinosine 5'-Monophosphate:Diphosphate Phospho-D-Ribosyltransferase | Mercaptopurine + PRPP ⇌ 6-Thioinosine 5'-monophosphate + PPi + H+ | cytosol | 2.4.2.8 | cdf:CD630_26910 or cdf:CD630_32310 | -
6-thioinosine 5'-monophosphate:NAD+ oxidoreductase | 6-Thioinosine 5'-monophosphate + H2O + NAD ⇌ 6-Thioxanthine 5'-monophosphate + NADH + H+ | cytosol | 1.1.1.205 | mfs:MFS40622_0148 or nir:NSED_00660 or cdf:CD630_23350 or mru:mru_1208 or mka:MK1600 | -
6-Thioxanthine 5'-Monophosphate:L-Glutamine Amido-Ligase (Amp-Forming) | H2O + ATP + L-Glutamine + 6-Thioxanthine 5'-monophosphate ⇌ 6-Thioguanosine monophosphate + PPi + AMP + L-Glutamate + 3 H+ | cytosol | 6.3.5.2 | cdf:CD630_01980 | -
6-Thioguanosine Monophosphate:Diphosphate Phospho-D-Ribosyltransferase | Thioguanine + PRPP ⇌ PPi + H+ + 6-Thioguanosine monophosphate | cytosol | 2.4.2.8 | cdf:CD630_26910 or cdf:CD630_32310 | -

Genes: mfs:MFS40622_0148, nir:NSED_00660, cdf:CD630_23350, mru:mru_1208, mka:MK1600, cdf:CD630_20830, cdf:CD630_31780, cdf:CD630_01980, cdf:CD630_05570, ial:IALB_0134, cdf:CD630_24380, cdc:CD196_0730, cdf:CD630_26910, cdf:CD630_32310

Subsystem: Drug metabolism - other enzymes